Pathway: Metabolic pathways - Pseudogemmatithrix spongiicola (part 2 of 4)
KEGG pathway pspc01100
Organism: Pseudogemmatithrix spongiicola (Prokaryotes > Bacteria > Gemmatimonadota > Pseudogemmatithrix)
Projected from a reference pathway through KEGG orthologs, so not all of it need apply to this organism.
Only part of this genome's gene assignments is listed here.

## Lipoic acid biosynthesis, plants and bacteria, octanoyl-ACP => dihydrolipoyl-E2/H (module M00881, complete in this genome)
2) [Lipoyl-carrier protein E2]-N6-octanoyl-L-lysine <=> Enzyme N6-(dihydrolipoyl)lysine. [Lipoyl-carrier protein E2]-N6-octanoyl-L-lysine + [Fe-S] cluster scaffold protein carrying a [4Fe-4S]2+ cluster + 2 S-Adenosyl-L-methionine + 2 Reduced [2Fe-2S] ferredoxin + 8 H+ <=> Enzyme N6-(dihydrolipoyl)lysine + [Fe-S] cluster scaffold protein + 2 Hydrogen sulfide + 4 Fe2+ + 2 L-Methionine + 2 5'-Deoxyadenosine + 2 Oxidized [2Fe-2S] ferredoxin (R12423, EC 2.8.1.8). Catalysed by lipoyl synthase: lipA (Strain318_000532).
3) From the substrate of step 1: Octanoyl-[acp] <=> [Glycine cleavage system H]-N6-octanoyl-L-lysine. Octanoyl-[acp] + Glycine cleavage system H <=> [Glycine cleavage system H]-N6-octanoyl-L-lysine + Acyl-carrier protein (R12428, EC 2.3.1.181). Catalysed by lipoyl(octanoyl) transferase: lipB.
4) [Glycine cleavage system H]-N6-octanoyl-L-lysine <=> Dihydrolipoylprotein. [Glycine cleavage system H]-N6-octanoyl-L-lysine + [Fe-S] cluster scaffold protein carrying a [4Fe-4S]2+ cluster + 2 S-Adenosyl-L-methionine + 2 Reduced [2Fe-2S] ferredoxin + 8 H+ <=> Dihydrolipoylprotein + [Fe-S] cluster scaffold protein + 2 Hydrogen sulfide + 4 Fe2+ + 2 L-Methionine + 2 5'-Deoxyadenosine + 2 Oxidized [2Fe-2S] ferredoxin (R12424, EC 2.8.1.8). Catalysed by lipoyl synthase: lipA.

## Tryptophan biosynthesis, chorismate => tryptophan (module M00023, complete in this genome)
1) Chorismate <=> Anthranilate. Chorismate + Ammonia <=> Anthranilate + Pyruvate + H2O (R00985, EC 4.1.3.27). Catalysed by anthranilate synthase component I: Strain318_002098. Alternatively: Chorismate + L-Glutamine <=> Anthranilate + Pyruvate + L-Glutamate (R00986, EC 4.1.3.27). Catalysed by anthranilate synthase component I: Strain318_002098.
2) Anthranilate <=> N-(5-Phospho-D-ribosyl)anthranilate. Reaction R01073.
3) N-(5-Phospho-D-ribosyl)anthranilate <=> 1-(2-Carboxyphenylamino)-1-deoxy-D-ribulose 5-phosphate. Reaction R03509.
4) 1-(2-Carboxyphenylamino)-1-deoxy-D-ribulose 5-phosphate <=> Indoleglycerol phosphate. Reaction R03508.
5) Indoleglycerol phosphate <=> L-Tryptophan. L-Serine + Indoleglycerol phosphate <=> L-Tryptophan + D-Glyceraldehyde 3-phosphate + H2O (R02722, EC 4.2.1.20). Catalysed by tryptophan synthase alpha chain: trpA (Strain318_001595).

## Adenine ribonucleotide biosynthesis, IMP => ADP,ATP (module M00049, complete in this genome)
1) IMP <=> N6-(1,2-Dicarboxyethyl)-AMP. Reaction R01135.
2) N6-(1,2-Dicarboxyethyl)-AMP <=> AMP. N6-(1,2-Dicarboxyethyl)-AMP <=> Fumarate + AMP (R01083, EC 4.3.2.2). Catalysed by adenylosuccinate lyase: purB.
3) AMP <=> ADP. ATP + AMP <=> 2 ADP (R00127, EC 2.7.4.3). Catalysed by adenylate kinase: Strain318_000735.
4) ADP <=> ATP. ATP + NDP <=> ADP + Nucleoside triphosphate (R00331, EC 2.7.4.6). Catalysed by nucleoside-diphosphate kinase: ndk.

## Arginine biosynthesis, ornithine => arginine (module M00844, complete in this genome)
1) Carbamoyl phosphate + L-Ornithine <=> L-Citrulline. Carbamoyl phosphate + L-Ornithine <=> Orthophosphate + L-Citrulline (R01398, EC 2.1.3.3). Catalysed by ornithine carbamoyltransferase: argF (Strain318_002339).
2) L-Citrulline + L-Aspartate <=> N-(L-Arginino)succinate. ATP + L-Citrulline + L-Aspartate <=> AMP + Diphosphate + N-(L-Arginino)succinate (R01954, EC 6.3.4.5). Catalysed by argininosuccinate synthase: argG (Strain318_002224).
3) N-(L-Arginino)succinate <=> L-Arginine + Fumarate. N-(L-Arginino)succinate <=> Fumarate + L-Arginine (R01086, EC 4.3.2.1). Catalysed by argininosuccinate lyase: argH (Strain318_000058).

## CMP-KDO biosynthesis, ribulose-5P => CMP-KDO (module M00063, complete in this genome)
1) D-Ribulose 5-phosphate <=> D-Arabinose 5-phosphate. Reaction R01530.
2) D-Arabinose 5-phosphate <=> 3-Deoxy-D-manno-octulosonate 8-phosphate. 3-Deoxy-D-manno-octulosonate 8-phosphate + Orthophosphate <=> Phosphoenolpyruvate + D-Arabinose 5-phosphate + H2O (R03254, EC 2.5.1.55). Catalysed by 2-dehydro-3-deoxyphosphooctonate aldolase (KDO 8-P synthase): kdsA (Strain318_001468).
3) 3-Deoxy-D-manno-octulosonate 8-phosphate <=> 3-Deoxy-D-manno-octulosonate. Reaction R03350.
4) 3-Deoxy-D-manno-octulosonate <=> CMP-3-deoxy-D-manno-octulosonate. CTP + 3-Deoxy-D-manno-octulosonate <=> Diphosphate + CMP-3-deoxy-D-manno-octulosonate (R03351, EC 2.7.7.38). Catalysed by 3-deoxy-manno-octulosonate cytidylyltransferase (CMP-KDO synthetase): kdsB (Strain318_001470).

## Cysteine biosynthesis, homocysteine + serine => cysteine (module M00338, complete in this genome)
1) L-Serine + L-Homocysteine <=> L-Cystathionine. L-Serine + L-Homocysteine <=> L-Cystathionine + H2O (R01290, EC 4.2.1.22). Catalysed by cystathionine beta-synthase: Strain318_002948.
2) L-Cystathionine <=> L-Cysteine. L-Cystathionine + H2O <=> L-Cysteine + Ammonia + 2-Oxobutanoate (R01001, EC 4.4.1.1). Catalysed by cystathionine gamma-lyase: Strain318_002010.

## Phosphatidylethanolamine (PE) biosynthesis, PA => PS => PE (module M00093, complete in this genome)
1) Phosphatidate <=> CDP-diacylglycerol. Reaction R01799.
2) CDP-diacylglycerol <=> Phosphatidylserine. CDP-diacylglycerol + L-Serine <=> CMP + Phosphatidylserine (R01800, EC 2.7.8.8). Catalysed by CDP-diacylglycerol---serine O-phosphatidyltransferase: pssA (Strain318_001609).
3) Phosphatidylserine <=> Phosphatidylethanolamine. Phosphatidylserine <=> Phosphatidylethanolamine + CO2 (R02055, EC 4.1.1.65). Catalysed by phosphatidylserine decarboxylase: asd (Strain318_000223).

## GDP-Man biosynthesis, Fru-6P => GDP-Man (module M01000, complete in this genome)
1) D-Fructose 6-phosphate <=> D-Mannose 6-phosphate. Reaction R00772.
2) D-Mannose 6-phosphate <=> D-Mannose 1-phosphate (R01818, EC 5.4.2.8). Catalysed by phosphomannomutase: glmM (Strain318_002115); phosphomannomutase / phosphoglucomutase: Strain318_001493.
3) D-Mannose 1-phosphate <=> GDP-mannose. GTP + D-Mannose 1-phosphate <=> Diphosphate + GDP-mannose (R00885, EC 2.7.7.13). Catalysed by mannose-1-phosphate guanylyltransferase: Strain318_001372.

## Glycolysis (Embden-Meyerhof pathway), glucose => pyruvate (module M00001, partly present)
1) alpha-D-Glucose <=> alpha-D-Glucose 6-phosphate. ATP + alpha-D-Glucose <=> ADP + alpha-D-Glucose 6-phosphate (R01786, EC 2.7.1.2). Catalysed by glucokinase: Strain318_002005.
2) alpha-D-Glucose 6-phosphate <=> D-Fructose 6-phosphate (R13199, EC 5.3.1.9). Catalysed by glucose-6-phosphate isomerase: Strain318_000879.
3) D-Fructose 6-phosphate <=> D-Fructose 1,6-bisphosphate. ATP + D-Fructose 6-phosphate <=> ADP + D-Fructose 1,6-bisphosphate (R00756, EC 2.7.1.11). Catalysed by ATP-dependent phosphofructokinase / diphosphate-dependent phosphofructokinase: Strain318_002636.
4) D-Fructose 1,6-bisphosphate <=> Glycerone phosphate + D-Glyceraldehyde 3-phosphate. Reaction R01068.
5) Glycerone phosphate <=> D-Glyceraldehyde 3-phosphate. Reaction R01015 (tpiA), as in step 1 of module M00002.
6) D-Glyceraldehyde 3-phosphate <=> 3-Phospho-D-glyceroyl phosphate. Reaction R01061 (gap), as in step 2 of module M00002.
7) 3-Phospho-D-glyceroyl phosphate <=> 3-Phospho-D-glycerate. Reaction R01512 (Strain318_001529), as in step 3 of module M00002.
8) 3-Phospho-D-glycerate <=> 2-Phospho-D-glycerate. Reaction R01518 (gpmI), as in step 4 of module M00002.
9) 2-Phospho-D-glycerate <=> Phosphoenolpyruvate. Reaction R00658 (eno), as in step 5 of module M00002.
10) Phosphoenolpyruvate <=> Pyruvate. Reaction R00200 (pyk), as in step 6 of module M00002.

## Reductive citrate cycle (Arnon-Buchanan cycle) (module M00173, partly present)
1) Acetyl-CoA <=> Pyruvate. Reaction R01196 or R10866.
2) Pyruvate <=> Phosphoenolpyruvate. ATP + Pyruvate + Orthophosphate <=> AMP + Phosphoenolpyruvate + Diphosphate (R00206, EC 2.7.9.1). Catalysed by pyruvate, orthophosphate dikinase: ppdK (Strain318_001615).
3) Phosphoenolpyruvate <=> Oxaloacetate. Reaction R00345.
- Alternative to steps 2-3: Pyruvate <=> Oxaloacetate. ATP + Pyruvate + HCO3- <=> ADP + Orthophosphate + Oxaloacetate (R00344, EC 6.4.1.1). Catalysed by pyruvate carboxylase subunit A: Strain318_001662.
4) Oxaloacetate <=> (S)-Malate. Reaction R00342 (mdh), as in step 7 of module M00011.
5) (S)-Malate <=> Fumarate. Reaction R01082 (Strain318_000076), as in step 6 of module M00011.
6) Fumarate <=> Succinate. Reaction R02164 (Strain318_001519), as in step 5 of module M00011.
7) Succinate <=> Succinyl-CoA. Reaction R00405 (sucD, sucC), as in step 4 of module M00011.
8) Succinyl-CoA <=> 2-Oxoglutarate. Reaction R01197.
9) 2-Oxoglutarate <=> Isocitrate. Reaction R00267 (icd), as in step 3 of module M00010.
10) Isocitrate <=> cis-Aconitate. Reaction R01900 (acnA), as in step 2 of module M00010.
11) cis-Aconitate <=> Citrate. Reaction R01325 (acnA), as in step 2 of module M00010.
12) Citrate <=> (3S)-Citryl-CoA. Reaction R01322.
13) (3S)-Citryl-CoA <=> Oxaloacetate + Acetyl-CoA. Reaction R00354.

## Reductive pentose phosphate cycle (Calvin cycle) (module M00165, partly present)
1) CO2 + D-Ribulose 1,5-bisphosphate <=> 3-Phospho-D-glycerate. D-Ribulose 1,5-bisphosphate + CO2 + H2O <=> 2 3-Phospho-D-glycerate (R00024, EC 4.1.1.39). Catalysed by ribulose-bisphosphate carboxylase large chain: Strain318_002699.
2) 3-Phospho-D-glycerate <=> 3-Phospho-D-glyceroyl phosphate. Reaction R01512 (Strain318_001529), as in step 3 of module M00002.
3) 3-Phospho-D-glyceroyl phosphate <=> D-Glyceraldehyde 3-phosphate. Reaction R01061 (gap), as in step 2 of module M00002.
4) D-Glyceraldehyde 3-phosphate <=> Glycerone phosphate. Reaction R01015 (tpiA), as in step 1 of module M00002.
5) D-Glyceraldehyde 3-phosphate + Glycerone phosphate <=> D-Fructose 1,6-bisphosphate. Reaction R01068.
6) D-Fructose 1,6-bisphosphate <=> D-Fructose 6-phosphate. D-Fructose 1,6-bisphosphate + H2O <=> D-Fructose 6-phosphate + Orthophosphate (R00762, EC 3.1.3.11). Catalysed by fructose-1,6-bisphosphatase I: fbp (Strain318_001306).
7) D-Fructose 6-phosphate + D-Glyceraldehyde 3-phosphate <=> D-Erythrose 4-phosphate + D-Xylulose 5-phosphate. Reaction R01067 (tkt), as in step 1 of module M00007.
8) D-Erythrose 4-phosphate + Glycerone phosphate <=> Sedoheptulose 1,7-bisphosphate. Reaction R01829.
9) From the product of step 7: D-Erythrose 4-phosphate + D-Fructose 6-phosphate <=> Sedoheptulose 7-phosphate + D-Glyceraldehyde 3-phosphate. Reaction R08575.
10) From the product of step 8: Sedoheptulose 1,7-bisphosphate <=> Sedoheptulose 7-phosphate. Reaction R01845.
11) Sedoheptulose 7-phosphate + D-Glyceraldehyde 3-phosphate <=> D-Ribose 5-phosphate + D-Xylulose 5-phosphate. Reaction R01641 (tkt), as in step 3 of module M00007.
12) D-Ribose 5-phosphate <=> D-Ribulose 5-phosphate. Reaction R01056 (rpiB), as in step 5 of module M00007.
13) From the product of step 11: D-Xylulose 5-phosphate <=> D-Ribulose 5-phosphate. Reaction R01529 (rpe), as in step 4 of module M00007.
14) D-Ribulose 5-phosphate <=> D-Ribulose 1,5-bisphosphate. Reaction R01523.

## C5 isoprenoid biosynthesis, non-mevalonate pathway (module M00096, partly present)
1) D-Glyceraldehyde 3-phosphate + Pyruvate <=> 1-Deoxy-D-xylulose 5-phosphate. Pyruvate + D-Glyceraldehyde 3-phosphate <=> 1-Deoxy-D-xylulose 5-phosphate + CO2 (R05636, EC 2.2.1.7). Catalysed by 1-deoxy-D-xylulose-5-phosphate synthase: dxs (Strain318_001688).
2) 1-Deoxy-D-xylulose 5-phosphate <=> 2-C-Methyl-D-erythritol 4-phosphate. 2-C-Methyl-D-erythritol 4-phosphate + NADP+ <=> 1-Deoxy-D-xylulose 5-phosphate + NADPH + H+ (R05688, EC 1.1.1.267). Catalysed by 1-deoxy-D-xylulose-5-phosphate reductoisomerase: dxr (Strain318_001651).
3) 2-C-Methyl-D-erythritol 4-phosphate <=> 4-(Cytidine 5'-diphospho)-2-C-methyl-D-erythritol. 2-C-Methyl-D-erythritol 4-phosphate + CTP <=> 4-(Cytidine 5'-diphospho)-2-C-methyl-D-erythritol + Diphosphate (R05633, EC 2.7.7.60). Catalysed by 2-C-methyl-D-erythritol 4-phosphate cytidylyltransferase: ispD (Strain318_001535).
4) 4-(Cytidine 5'-diphospho)-2-C-methyl-D-erythritol <=> 2-Phospho-4-(cytidine 5'-diphospho)-2-C-methyl-D-erythritol. 4-(Cytidine 5'-diphospho)-2-C-methyl-D-erythritol + ATP <=> 2-Phospho-4-(cytidine 5'-diphospho)-2-C-methyl-D-erythritol + ADP (R05634, EC 2.7.1.148). Catalysed by 4-diphosphocytidyl-2-C-methyl-D-erythritol kinase: ispE (Strain318_001041).
5) 2-Phospho-4-(cytidine 5'-diphospho)-2-C-methyl-D-erythritol <=> 2-C-Methyl-D-erythritol 2,4-cyclodiphosphate. 2-Phospho-4-(cytidine 5'-diphospho)-2-C-methyl-D-erythritol <=> 2-C-Methyl-D-erythritol 2,4-cyclodiphosphate + CMP (R05637, EC 4.6.1.12). Catalysed by 2-C-methyl-D-erythritol 2,4-cyclodiphosphate synthase: ispF (Strain318_001477).
6) 2-C-Methyl-D-erythritol 2,4-cyclodiphosphate <=> 1-Hydroxy-2-methyl-2-butenyl 4-diphosphate. 2-C-Methyl-D-erythritol 2,4-cyclodiphosphate + 2 Reduced ferredoxin <=> 1-Hydroxy-2-methyl-2-butenyl 4-diphosphate + H2O + 2 Oxidized ferredoxin (R08689, EC 1.17.7.1). Catalysed by (E)-4-hydroxy-3-methylbut-2-enyl-diphosphate synthase: ispG (Strain318_000054). Alternatively: 1-Hydroxy-2-methyl-2-butenyl 4-diphosphate + H2O + Oxidized flavodoxin <=> 2-C-Methyl-D-erythritol 2,4-cyclodiphosphate + Reduced flavodoxin (R10859, EC 1.17.7.3). Catalysed by (E)-4-hydroxy-3-methylbut-2-enyl-diphosphate synthase: ispG.
7) 1-Hydroxy-2-methyl-2-butenyl 4-diphosphate <=> Isopentenyl diphosphate. Reaction R05884.
8) Isopentenyl diphosphate <=> Dimethylallyl diphosphate. Reaction R01123.

## Heme biosynthesis, bacteria, glutamyl-tRNA => coproporphyrin III => heme (module M00926, partly present)
1) L-Glutamyl-tRNA(Glu) <=> (S)-4-Amino-5-oxopentanoate. Reaction R04109.
2) (S)-4-Amino-5-oxopentanoate <=> 5-Aminolevulinate. Reaction R02272 (hemL), as in step 3 of module M00121.
3) 5-Aminolevulinate <=> Porphobilinogen. Reaction R00036 (hemB), as in step 4 of module M00121.
4) Porphobilinogen <=> Hydroxymethylbilane. Reaction R00084 (hemC), as in step 5 of module M00121.
5) Hydroxymethylbilane <=> Uroporphyrinogen III. Reaction R03165.
6) Uroporphyrinogen III <=> Coproporphyrinogen III. Reaction R03197 (hemE), as in step 7 of module M00121.
7) Coproporphyrinogen III <=> Coproporphyrin III. Coproporphyrinogen III + 3 Oxygen <=> Coproporphyrin III + 3 Hydrogen peroxide (R04178, EC 1.3.3.15). Catalysed by protoporphyrinogen/coproporphyrinogen III oxidase: hemG.
8) Coproporphyrin III <=> Fe-coproporphyrin III. Fe-coproporphyrin III + 2 H+ <=> Coproporphyrin III + Fe2+ (R11329, EC 4.99.1.9). Catalysed by protoporphyrin/coproporphyrin ferrochelatase: hemH.
9) Fe-coproporphyrin III <=> Heme. Reaction R11522.

## KDO2-lipid A biosynthesis, Raetz pathway, LpxL-LpxM type (module M00060, partly present)
1) UDP-N-acetyl-alpha-D-glucosamine <=> UDP-3-O-(3-hydroxytetradecanoyl)-N-acetylglucosamine. (3R)-3-Hydroxytetradecanoyl-[acyl-carrier protein] + UDP-N-acetyl-alpha-D-glucosamine <=> Acyl-carrier protein + UDP-3-O-(3-hydroxytetradecanoyl)-N-acetylglucosamine (R04567, EC 2.3.1.129). Catalysed by UDP-N-acetylglucosamine acyltransferase: lpxA (Strain318_001424).
2) UDP-3-O-(3-hydroxytetradecanoyl)-N-acetylglucosamine <=> UDP-3-O-(3-hydroxytetradecanoyl)-D-glucosamine. Reaction R04587.
3) UDP-3-O-(3-hydroxytetradecanoyl)-D-glucosamine <=> UDP-2,3-bis(3-hydroxytetradecanoyl)glucosamine. UDP-3-O-(3-hydroxytetradecanoyl)-D-glucosamine + (3R)-3-Hydroxytetradecanoyl-[acyl-carrier protein] <=> UDP-2,3-bis(3-hydroxytetradecanoyl)glucosamine + Acyl-carrier protein (R04550, EC 2.3.1.191). Catalysed by UDP-3-O-[3-hydroxymyristoyl] glucosamine N-acyltransferase: lpxD (Strain318_001422).
4) UDP-2,3-bis(3-hydroxytetradecanoyl)glucosamine <=> Lipid X. UDP-2,3-bis(3-hydroxytetradecanoyl)glucosamine + H2O <=> UMP + Lipid X (R04549, EC 3.6.1.54). Catalysed by UDP-2,3-diacylglucosamine hydrolase: Strain318_001395.
5) UDP-2,3-bis(3-hydroxytetradecanoyl)glucosamine + Lipid X <=> Lipid A disaccharide. UDP-2,3-bis(3-hydroxytetradecanoyl)glucosamine + Lipid X <=> UDP + Lipid A disaccharide (R04606, EC 2.4.1.182). Catalysed by lipid-A-disaccharide synthase: lpxB (Strain318_001426).
6) Lipid A disaccharide <=> 2,3,2'3'-Tetrakis(3-hydroxytetradecanoyl)-D-glucosaminyl-1,6-beta-D-glucosamine 1,4'-bisphosphate. ATP + Lipid A disaccharide <=> ADP + 2,3,2'3'-Tetrakis(3-hydroxytetradecanoyl)-D-glucosaminyl-1,6-beta-D-glucosamine 1,4'-bisphosphate (R04657, EC 2.7.1.130). Catalysed by tetraacyldisaccharide 4'-kinase: lpxK (Strain318_001428).
7) 2,3,2'3'-Tetrakis(3-hydroxytetradecanoyl)-D-glucosaminyl-1,6-beta-D-glucosamine 1,4'-bisphosphate <=> 3-Deoxy-D-manno-octulosonyl-lipid IV(A). Reaction R04658.
8) 3-Deoxy-D-manno-octulosonyl-lipid IV(A) <=> KDO2-lipid IVA. Reaction R05074.
9) KDO2-lipid IVA <=> Lauroyl-KDO2-lipid IV(A). Reaction R05146.
10) Lauroyl-KDO2-lipid IV(A) <=> KDO2-lipid A. Reaction R05075.

## Ornithine-ammonia cycle (module M00978, partly present)
1) Ammonia <=> L-Glutamine. ATP + L-Glutamate + Ammonia <=> ADP + Orthophosphate + L-Glutamine (R00253, EC 6.3.1.2). Catalysed by glutamine synthetase: glnA (Strain318_000091), Strain318_000100.
2) L-Glutamine <=> Carbamoyl phosphate. 2 ATP + L-Glutamine + HCO3- + H2O <=> 2 ADP + Orthophosphate + L-Glutamate + Carbamoyl phosphate (R00575, EC 6.3.5.5). Catalysed by carbamoyl-phosphate synthase large subunit: carB (Strain318_001835); carbamoyl-phosphate synthase small subunit: carA (Strain318_001526).
3) Carbamoyl phosphate <=> L-Citrulline. Reaction R01398 (argF), as in step 1 of module M00844.
4) L-Citrulline <=> N-(L-Arginino)succinate. Reaction R01954 (argG), as in step 2 of module M00844.
5) N-(L-Arginino)succinate <=> L-Arginine. Reaction R01086 (argH), as in step 3 of module M00844.
6) L-Arginine <=> CO2 + Ammonia. Reaction R13308.

## Deoxyribonucleotide biosynthesis, ADP/GDP/CDP/UDP => dATP/dGTP/dCTP/dUTP (module M00053, partly present)
1) ADP <=> dADP. Reaction R02017.
2) dADP <=> dATP. ATP + dADP <=> ADP + dATP (R01137, EC 2.7.4.6). Catalysed by nucleoside-diphosphate kinase: ndk.
3) New starting compound: GDP <=> dGDP. Reaction R02019.
4) dGDP <=> dGTP. ATP + dGDP <=> ADP + dGTP (R01857, EC 2.7.4.6). Catalysed by nucleoside-diphosphate kinase: ndk.
5) New starting compound: CDP <=> dCDP. Reaction R02024.
6) dCDP <=> dCTP. ATP + dCDP <=> ADP + dCTP (R02326, EC 2.7.4.6). Catalysed by nucleoside-diphosphate kinase: ndk.
7) New starting compound: UDP <=> dUDP. Reaction R02018.
8) dUDP <=> dUTP. Reaction R02331 (ndk), as in step 2 of module M00938.

## Tyrosine degradation, tyrosine => homogentisate (module M00044, partly present)
1) L-Tyrosine <=> 3-(4-Hydroxyphenyl)pyruvate. L-Tyrosine + 2-Oxoglutarate <=> 3-(4-Hydroxyphenyl)pyruvate + L-Glutamate (R00734, EC 2.6.1.1). Catalysed by aspartate aminotransferase: Strain318_000561.
2) 3-(4-Hydroxyphenyl)pyruvate <=> Homogentisate. 3-(4-Hydroxyphenyl)pyruvate + Oxygen <=> Homogentisate + CO2 (R02521, EC 1.13.11.27). Catalysed by 4-hydroxyphenylpyruvate dioxygenase: hppD (Strain318_001918).
3) Homogentisate <=> 4-Maleylacetoacetate. Homogentisate + Oxygen <=> 4-Maleylacetoacetate (R02519, EC 1.13.11.5). Catalysed by homogentisate 1,2-dioxygenase: Strain318_001917.
4) 4-Maleylacetoacetate <=> 4-Fumarylacetoacetate. Reaction R03181.
5) 4-Fumarylacetoacetate <=> Acetoacetate + Fumarate. Acetoacetate + Fumarate <=> 4-Fumarylacetoacetate + H2O (R01364, EC 3.7.1.2). Catalysed by fumarylacetoacetase: fahA (Strain318_002622).

## UDP-MurNAc biosynthesis, Fru-6P => UDP-MurNAc (module M00995, partly present)
1) D-Fructose 6-phosphate <=> D-Glucosamine 6-phosphate. L-Glutamine + D-Fructose 6-phosphate <=> L-Glutamate + D-Glucosamine 6-phosphate (R00768, EC 2.6.1.16). Catalysed by glutamine---fructose-6-phosphate transaminase (isomerizing): glmS (Strain318_002114).
2) D-Glucosamine 6-phosphate <=> alpha-D-Glucosamine 1-phosphate. Reaction R02060.
3) alpha-D-Glucosamine 1-phosphate <=> N-Acetyl-alpha-D-glucosamine 1-phosphate. Reaction R05332.
4) N-Acetyl-alpha-D-glucosamine 1-phosphate <=> UDP-N-acetyl-alpha-D-glucosamine. Reaction R00416.
5) UDP-N-acetyl-alpha-D-glucosamine <=> UDP-N-acetyl-3-(1-carboxyvinyl)-D-glucosamine. Phosphoenolpyruvate + UDP-N-acetyl-alpha-D-glucosamine <=> UDP-N-acetyl-3-(1-carboxyvinyl)-D-glucosamine + Orthophosphate (R00660, EC 2.5.1.7). Catalysed by UDP-N-acetylglucosamine 1-carboxyvinyltransferase: murA (Strain318_001380).
6) UDP-N-acetyl-3-(1-carboxyvinyl)-D-glucosamine <=> UDP-N-acetylmuramate. UDP-N-acetylmuramate + NAD+ <=> UDP-N-acetyl-3-(1-carboxyvinyl)-D-glucosamine + NADH + H+ (R03191, EC 1.3.1.98). Catalysed by UDP-N-acetylmuramate dehydrogenase: murB (Strain318_000037). Alternatively: UDP-N-acetylmuramate + NADP+ <=> UDP-N-acetyl-3-(1-carboxyvinyl)-D-glucosamine + NADPH + H+ (R03192, EC 1.3.1.98). Catalysed by UDP-N-acetylmuramate dehydrogenase: murB.

## C10-C20 isoprenoid biosynthesis, bacteria (module M00364, partly present)
1) Dimethylallyl diphosphate + Isopentenyl diphosphate <=> Geranyl diphosphate. Dimethylallyl diphosphate + Isopentenyl diphosphate <=> Diphosphate + Geranyl diphosphate (R01658, EC 2.5.1.1). Catalysed by geranylgeranyl diphosphate synthase, type II: Strain318_001689.
2) Geranyl diphosphate + Isopentenyl diphosphate <=> trans,trans-Farnesyl diphosphate. Geranyl diphosphate + Isopentenyl diphosphate <=> Diphosphate + trans,trans-Farnesyl diphosphate (R02003, EC 2.5.1.10). Catalysed by geranylgeranyl diphosphate synthase, type II: Strain318_001689.
3) trans,trans-Farnesyl diphosphate + Isopentenyl diphosphate <=> Geranylgeranyl diphosphate. trans,trans-Farnesyl diphosphate + Isopentenyl diphosphate <=> Diphosphate + Geranylgeranyl diphosphate (R02061, EC 2.5.1.29). Catalysed by geranylgeranyl diphosphate synthase, type II: Strain318_001689.

## Methionine degradation (module M00035, partly present)
1) L-Methionine <=> S-Adenosyl-L-methionine. Orthophosphate + Diphosphate + S-Adenosyl-L-methionine <=> ATP + L-Methionine + H2O (R00177, EC 2.5.1.6). Catalysed by S-adenosylmethionine synthetase: metK (Strain318_001329).
2) S-Adenosyl-L-methionine <=> S-Adenosyl-L-homocysteine. Reaction R04858.
3) S-Adenosyl-L-homocysteine <=> L-Homocysteine. S-Adenosyl-L-homocysteine + H2O <=> Adenosine + L-Homocysteine (R00192, EC 3.13.2.1). Catalysed by adenosylhomocysteinase: ahcY (Strain318_000861).
4) L-Serine + L-Homocysteine <=> L-Cystathionine. Reaction R01290 (Strain318_002948), as in step 1 of module M00338.

## NAD biosynthesis, aspartate => quinolinate => NAD (module M00115, partly present)
1) L-Aspartate <=> Iminoaspartate. Reaction R00481 or R07410 or R07407.
2) Iminoaspartate <=> Quinolinate. Quinolinate + 2 H2O + Orthophosphate <=> Iminoaspartate + Glycerone phosphate (R04292, EC 2.5.1.72). Catalysed by quinolinate synthase: nadA (Strain318_000217).
3) Quinolinate <=> Nicotinate D-ribonucleotide. Nicotinate D-ribonucleotide + Diphosphate + CO2 <=> Quinolinate + 5-Phospho-alpha-D-ribose 1-diphosphate (R03348, EC 2.4.2.19). Catalysed by nicotinate-nucleotide pyrophosphorylase (carboxylating): nadC (Strain318_000218).
4) Nicotinate D-ribonucleotide <=> Deamino-NAD+. ATP + Nicotinate D-ribonucleotide <=> Diphosphate + Deamino-NAD+ (R03005, EC 2.7.7.18). Catalysed by nicotinate-nucleotide adenylyltransferase: nadD (Strain318_001827).
5) Deamino-NAD+ <=> NAD+. Reaction R00189 or R00257.

## Further reactions
- Acetyl-[acyl-carrier protein] + Malonyl-[acyl-carrier protein] <=> Acetoacetyl-[acp]. Acetyl-[acyl-carrier protein] + Malonyl-[acyl-carrier protein] <=> Acetoacetyl-[acp] + CO2 + Acyl-carrier protein (R04355, EC 2.3.1.179). Catalysed by 3-oxoacyl-[acyl-carrier-protein] synthase II: fabF (Strain318_001481).
- Butyryl-[acp] + Malonyl-[acyl-carrier protein] <=> 3-Oxohexanoyl-[acp]. Butyryl-[acp] + Malonyl-[acyl-carrier protein] <=> 3-Oxohexanoyl-[acp] + CO2 + Acyl-carrier protein (R04952, EC 2.3.1.179). Catalysed by 3-oxoacyl-[acyl-carrier-protein] synthase II: fabF.
- Hexanoyl-[acp] + Malonyl-[acyl-carrier protein] <=> 3-Oxooctanoyl-[acp]. Hexanoyl-[acp] + Malonyl-[acyl-carrier protein] <=> 3-Oxooctanoyl-[acp] + CO2 + Acyl-carrier protein (R04957, EC 2.3.1.179). Catalysed by 3-oxoacyl-[acyl-carrier-protein] synthase II: fabF.
- Octanoyl-[acp] + Malonyl-[acyl-carrier protein] <=> 3-Oxodecanoyl-[acp]. Octanoyl-[acp] + Malonyl-[acyl-carrier protein] <=> 3-Oxodecanoyl-[acp] + CO2 + Acyl-carrier protein (R04960, EC 2.3.1.179). Catalysed by 3-oxoacyl-[acyl-carrier-protein] synthase II: fabF.
- Decanoyl-[acp] + Malonyl-[acyl-carrier protein] <=> 3-Oxododecanoyl-[acp]. Decanoyl-[acp] + Malonyl-[acyl-carrier protein] <=> 3-Oxododecanoyl-[acp] + CO2 + Acyl-carrier protein (R04963, EC 2.3.1.179). Catalysed by 3-oxoacyl-[acyl-carrier-protein] synthase II: fabF.
- Dodecanoyl-[acyl-carrier protein] + Malonyl-[acyl-carrier protein] <=> 3-Oxotetradecanoyl-[acp]. Dodecanoyl-[acyl-carrier protein] + Malonyl-[acyl-carrier protein] <=> 3-Oxotetradecanoyl-[acp] + CO2 + Acyl-carrier protein (R04726, EC 2.3.1.179). Catalysed by 3-oxoacyl-[acyl-carrier-protein] synthase II: fabF.
- Tetradecanoyl-[acp] + Malonyl-[acyl-carrier protein] <=> 3-Oxohexadecanoyl-[acp]. Tetradecanoyl-[acp] + Malonyl-[acyl-carrier protein] <=> 3-Oxohexadecanoyl-[acp] + CO2 + Acyl-carrier protein (R04968, EC 2.3.1.179). Catalysed by 3-oxoacyl-[acyl-carrier-protein] synthase II: fabF.
- Acetyl-CoA <=> Malonyl-CoA. ATP + Acetyl-CoA + HCO3- <=> ADP + Orthophosphate + Malonyl-CoA (R00742, EC 6.4.1.2). Catalysed by acetyl-CoA carboxylase, biotin carboxylase subunit: accC (Strain318_001786); acetyl-CoA carboxylase carboxyl transferase subunit beta: accD (Strain318_001635); acetyl-CoA carboxylase biotin carboxyl carrier protein: accB (Strain318_001788).
- 3-Hydroxypropionyl-CoA <=> Propenoyl-CoA. 3-Hydroxypropionyl-CoA <=> Propenoyl-CoA + H2O (R03045, EC 4.2.1.116, 4.2.1.17). Catalysed by 3-hydroxyacyl-CoA dehydrogenase / enoyl-CoA hydratase / 3-hydroxybutyryl-CoA epimerase: fadJ; 3-hydroxypropionyl-coenzyme A dehydratase: Strain318_000600.
- (S)-Methylmalonyl-CoA <=> (R)-Methylmalonyl-CoA. (R)-Methylmalonyl-CoA <=> (S)-Methylmalonyl-CoA (R02765, EC 5.1.99.1). Catalysed by methylmalonyl-CoA/ethylmalonyl-CoA epimerase: mce (Strain318_001046).
- Malonyl-CoA + Acyl-carrier protein <=> Malonyl-[acyl-carrier protein]. Malonyl-CoA + Acyl-carrier protein <=> CoA + Malonyl-[acyl-carrier protein] (R01626, EC 2.3.1.39). Catalysed by [acyl-carrier-protein] S-malonyltransferase: fabD (Strain318_001484).
- (2S)-Ethylmalonyl-CoA <=> (2R)-Ethylmalonyl-CoA (R09979, EC 5.1.99.1). Catalysed by methylmalonyl-CoA/ethylmalonyl-CoA epimerase: mce.
- 2-Oxoglutarate <=> L-Glutamate. L-Glutamate + NADP+ + H2O <=> 2-Oxoglutarate + Ammonia + NADPH + H+ (R00248, EC 1.4.1.3). Catalysed by glutamate dehydrogenase (NAD(P)+): Strain318_001429.
- Dihydropteroate <=> Dihydrofolate. ATP + Dihydropteroate + L-Glutamate <=> ADP + Orthophosphate + Dihydrofolate (R02237, EC 6.3.2.12, 6.3.2.17). Catalysed by dihydrofolate synthase / folylpolyglutamate synthase: Strain318_001634.
- S-Methyl-5-thio-D-ribose 1-phosphate <=> S-Methyl-5-thio-D-ribulose 1-phosphate (R04420, EC 5.3.1.23). Catalysed by methylthioribose-1-phosphate isomerase: mtnA (Strain318_000601).
- 3-Methyl-2-oxobutanoic acid <=> L-Valine. L-Valine + 2-Oxoglutarate <=> 3-Methyl-2-oxobutanoic acid + L-Glutamate (R01214, EC 2.6.1.42). Catalysed by branched-chain amino acid aminotransferase: Strain318_002491.
- (S)-3-Methyl-2-oxopentanoic acid <=> L-Isoleucine. L-Isoleucine + 2-Oxoglutarate <=> (S)-3-Methyl-2-oxopentanoic acid + L-Glutamate (R02199, EC 2.6.1.42). Catalysed by branched-chain amino acid aminotransferase: Strain318_002491.
- (1R,6R)-6-Hydroxy-2-succinylcyclohexa-2,4-diene-1-carboxylate <=> 2-Succinylbenzoate. 2-Succinylbenzoate + H2O <=> (1R,6R)-6-Hydroxy-2-succinylcyclohexa-2,4-diene-1-carboxylate (R04031, EC 4.2.1.113). Catalysed by o-succinylbenzoate synthase: menC (Strain318_002906).
- D-Glycerate <=> 2-Phospho-D-glycerate. D-Glycerate + ATP <=> 2-Phospho-D-glycerate + ADP (R08572, EC 2.7.1.165). Catalysed by glycerate 2-kinase: Strain318_002432.
- alpha-D-Glucose 6-phosphate <=> beta-D-Glucose 6-phosphate (R02739, EC 5.3.1.9). Catalysed by glucose-6-phosphate isomerase: Strain318_000879.
